One subsystem of AGORA2 Klebsiella pneumoniae subsp pneumoniae ST258 490, a genome-scale metabolic model of Klebsiella pneumoniae subsp pneumoniae ST258 490, version 2.01: 5 reactions and 11 genes.
Reactions are grouped by the subsystem they have in other AGORA2 strains.

reaction | equation | compartment | EC | gene rule | PMID
2,3-dihydroxybenzoate adenylate synthase | 2,3-Dihydroxybenzoate + ATP + proton -> (2,3-Dihydroxybenzoyl)adenylate + Diphosphate | cytoplasm | 2.7.7.58 | B333_RS0125800 | -
Malonate decarboxylase | Malonate + proton -> Acetate + Carbon dioxide | cytoplasm | 4.1.1.89 | B333_RS0118870 and unknown gene and (WP_002888347.1 or WP_004152239.1) and B333_RS0118880 and B333_RS0118885 and unknown gene and B333_RS0118890 | -
NADPH protein-disulfide oxidoreductase | Nicotinamide adenine dinucleotide phosphate + Protein dithiol <-> proton + Nicotinamide adenine dinucleotide phosphate - reduced + Protein disulfide | cytoplasm | - | B333_RS0122015 | -
triphosphoribosyl-dephospho-CoA synthase | ATP + Dephospho-CoA + proton <-> Adenine + 2-(5-triphosphoribosyl)-3-dephospho-CoA | cytoplasm | - | WP_002913827.1 or B333_RS0100760 | -
Peptide-methionine thioredoxin-disulfide S-oxidoreductase | Water + Peptide-L-methionine + Oxidized thioredoxin <-> Peptide-L-methionine (R)-S-oxide + Reduced thioredoxin | cytoplasm | - | B333_RS0120310 | -

Subsystem: Others